Path2Models BMID000000140211: Xylene degradation
Organism: Pelagibacter sp. (strain IMCC9063)
5 reactions and 3 genes.
The model assigns no subsystems; reactions are grouped by the KEGG pathway of their KEGG reaction, so a group may be only a fragment of its pathway. Arrows are two-way because the pipeline did not curate directions.

1. R05298 (MNXR2998_i), EC 4.1.3.-, 4.1.3.39
   pyruvate + propanal <-> 4-hydroxy-2-oxohexanoate  (intracellular)
   Genes: SAR11G3_00085

2. R05297 (MNXR55808_i), EC 4.2.1.132, 4.2.1.80
   2-Hydroxy-cis-hex-2,4-dienoate + H2O <-> 4-hydroxy-2-oxohexanoate  (intracellular)

3. acetaldehyde:NAD+ oxidoreductase (CoA-acetylating) (MNXR353_i), EC 1.2.1.10
   H(+) + NADH(2-) + acetyl-CoA(4-) <-> CoA + acetaldehyde + NAD(+)  (intracellular)

4. 4-hydroxy-2-oxopentanoate pyruvate-lyase (acetaldehyde-forming) (MNXR2997_i), EC 4.1.3.39
   pyruvate + acetaldehyde <-> 4-hydroxy-2-oxopentanoate  (intracellular)
   Genes: SAR11G3_00085 or MetaCyc_GHAA_88_MONOMER or MetaCyc_GHAA_89_MONOMER

5. R02601 (MNXR3976_i), EC 4.2.1.-, 4.2.1.80
   H2O + 2-Hydroxy-2,4-pentadienoate <-> 4-hydroxy-2-oxopentanoate  (intracellular)